Thiamine metabolism in Arabidopsis thaliana
Subsystem of Arabidopsis_thaliana_SEED_model (jordandowell/MetabolicConstraintCobra), a genome-scale metabolic model of Arabidopsis thaliana. It holds 11 reactions and 7 genes.
The model file names no subsystems; reactions are grouped by the subsystem or pathway that their identifiers have in BiGG, VMH, KEGG or MetaCyc, so a group may be only a fragment of its pathway.

1. ATP thiamine diphosphotransferase, EC 2.7.6.2
   ATP + Thiamin -> AMP + TPP + H+  (cytosol_0)
   Genes: TPK1 or TPK2

2. ATP thiamine diphosphate phosphotransferase, EC 2.7.4.15, 2.7.6.2
   ATP + TPP <-> ADP + Thiamin triphosphate  (cytosol_0)
   Genes: unknown gene

3. Thiamin-triphosphate phosphohydrolase, EC 3.6.1.28
   H2O + Thiamin triphosphate -> Phosphate + TPP + H+  (cytosol_0)
   Genes: unknown gene

4. thiamin monophosphate phosphohydrolase, EC 3.1.3.-, 3.1.3.100, 3.1.3.2
   Phosphate + Thiamin <-> H2O + Thiamine phosphate  (cytosol_0)
   Genes: unknown gene

5. thiamin monophosphate phosphohydrolase d0, EC 3.1.3.-, 3.1.3.100, 3.1.3.2
   Phosphate + Thiamin <-> H2O + Thiamine phosphate  (stroma_0)
   Genes: unknown gene

6. ATP:4-amino-5-hydroxymethyl-2-methylpyrimidine 5-phosphotransferase, EC 2.7.1.49
   ATP + Toxopyrimidine -> ADP + H+ + 4-Amino-5-phosphomethyl-2-methylpyrimidine  (stroma_0)
   Genes: TH1

7. ATP:4-amino-2-methyl-5-phosphomethylpyrimidine phosphotransferase, EC 2.7.4.7
   ATP + H+ + 4-Amino-5-phosphomethyl-2-methylpyrimidine <-> ADP + 4-Amino-2-methyl-5-diphosphomethylpyrimidine  (stroma_0)
   Genes: TH1 or TH1

8. 2 methyl 4 amino 5 hydroxymethylpyrimidine diphosphate 4 methyl 5 2 phosphoethyl thiazole 2 methyl 4 aminopyridine 5 methenyltransferase d0, EC 2.5.1.3
   4-Methyl-5--2-phosphoethyl-thiazole + 4-Amino-2-methyl-5-diphosphomethylpyrimidine -> PPi + Thiamine phosphate  (stroma_0)
   Genes: TH1

9. thiC gene name d0, EC 4.1.99.17
   S-Adenosyl-L-methionine + AIR <-> Formate + L-Methionine + 2 H+ + CO + 4-Amino-5-phosphomethyl-2-methylpyrimidine + 5'-Deoxyadenosine  (stroma_0)
   Genes: unknown gene

10. ATP:4-methyl-5-(2-hydroxyethyl)-thiazole 2-phosphotransferase, EC 2.7.1.50
   ATP + 4-Methyl-5--2-hydroxyethyl-thiazole -> ADP + H+ + 4-Methyl-5--2-phosphoethyl-thiazole  (cytosol_0)
   Genes: AT3G24030

11. 1-Deoxy-D-xylulose-5-phosphate pyruvate-lyase (carboxylating), EC 2.2.1.7
   Pyruvate + H+ + Glyceraldehyde3-phosphate -> CO2 + 1-deoxy-D-xylulose5-phosphate  (stroma_0)
   Genes: CLA1 or DXPS3 or DXPS1

Genes: TPK1, TPK2, TH1, AT3G24030, CLA1, DXPS3, DXPS1